Sulfur metabolism in Firmicutes bacterium CAG:646 (metagenomic species pangenome msp_0625)
Subsystem of Gut microbiome atlas model msp_0625, a genome-scale metabolic model of Firmicutes bacterium CAG:646 (metagenomic species pangenome msp_0625). It holds 4 reactions.
The model file names no subsystems; reactions are grouped by the subsystem or pathway that their identifiers have in BiGG, VMH, KEGG or MetaCyc, so a group may be only a fragment of its pathway.

1. 3'-Phospho-5'-adenylyl sulfate 3'(2')-phosphohydrolase, EC 3.1.3.7
   H2O + 3-phosphoadenylylsulfate -> Phosphate + H+ + APS  (cytosol)

2. Sulfur:oxygen oxidoreductase, EC 1.13.11.18
   H2O + O2 + S -> H+ + Sulfite  (cytosol)

3. Sulfite:oxygen oxidoreductase, EC 1.8.3.1
   H2O + O2 + Sulfite -> H2O2 + Sulfate + H+  (cytosol)

4. hydrogen-sulfide:NADP+ oxidoreductase, EC 1.8.1.2, 1.8.2.2
   3 NADPH + 4 H+ + Sulfite -> 3 H2O + 3 NADP + H2S  (cytosol)